# Taurine and hypotaurine metabolism - Streptococcus suis ST1 (serotype 1)
KEGG pathway srp00430
Organism: Streptococcus suis ST1 (serotype 1) (Prokaryotes > Bacteria > Bacilli > Streptococcus)
Genes are placed on KEGG's reference pathway by orthology. The organism may not use every step.
Class: Metabolism > Metabolism of other amino acids

[Phosphate acetyltransferase-acetate kinase pathway, acetyl-CoA => acetate (module M00579, complete in this genome)]
1. Acetyl-CoA <=> Acetyl phosphate. Acetyl-CoA + Orthophosphate <=> CoA + Acetyl phosphate (R00230, EC 2.3.1.8). Catalysed by phosphate acetyltransferase: eutD (SSUST1_0884).
2. Acetyl phosphate <=> Acetate. ATP + Acetate <=> ADP + Acetyl phosphate (R00315, EC 2.7.2.1). Catalysed by acetate kinase: ackA (SSUST1_0147).

[Modules complete in this genome]
* Phosphate acetyltransferase-acetate kinase pathway, acetyl-CoA => acetate (M00579)
